Artificial in an organism or community that the file does not name
Subsystem of HMR_ecModel (SysBioChalmers/EnzymeConstrained_humanModels), a genome-scale metabolic model of an organism or community that the file does not name. It holds 16 reactions.
The model file names no subsystems; reactions are grouped by the subsystem or pathway that their identifiers have in BiGG, VMH, KEGG or MetaCyc, so a group may be only a fragment of its pathway.

- ATP + H2O => ADP + Pi in the cytosol. human_ATPMaintenance, no gene assigned.
- 0.0937 alanine + 0.0507 arginine + 0.04 asparagine + 0.04 aspartate + 0.0142 cysteine + 0.1118 glutamine + 0.1831 glycine + 0.0198 histidine + 0.0309 isoleucine + 0.0664 leucine + 0.0571 lysine + 0.0156 methionine + 0.029 phenylalanine + 0.0853 proline + 0.0491 serine + 0.0402 threonine + 0.0072 tryptophan + 0.019 tyrosine + 0.0471 valine => proteinPool in the cytosol. human_proteinPool, no gene assigned.
- glycogen [cytosol] + 6 proteinPool [cytosol] + 80 growthMaintenance [cytosol] + 0.1 human_RNAPool [cytosol] + 0.1 human_DNAPool [cytosol] + 0.3 lipidPool [cytosol] => biomass [extracellular]. HumanGrowth, no gene assigned.
- biomass => biomass in the extracellular. humanGrowthTransport, no gene assigned.
- ATP + H2O => ADP + Pi + growthMaintenance in the cytosol. human_GrowthMaintenance, no gene assigned.
- 0.3 dAMP + 0.2 dCMP + 0.2 dGMP + 0.3 dTMP => human_DNAPool in the cytosol. human_DNAPool, no gene assigned.
- 0.18 AMP + 0.3 CMP + 0.34 GMP + 0.18 UMP => human_RNAPool in the cytosol. human_RNAPool, no gene assigned.
- ATP + 2 palmitate + sn-glycerol-3-phosphate => AMP + PPi + phosphatidate in the cytosol. ApproxPhosphatidate, no gene assigned.
- CTP + phosphatidate => PPi + CDP-diacylglycerol in the cytosol. ApproxCDPdiacylglycerol, no gene assigned.
- serine + CDP-diacylglycerol => CMP + phosphatidylserine in the cytosol. ApproxPSerine, no gene assigned.
- 0.189 phosphatidylserine + 0.223 phosphatidylcholine + 0.588 phosphatidylethanolamine => phosphatidylPool in the cytosol. PhosphatidylPool, no gene assigned.
- 0.331 cholesterol + 0.384 phosphatidylPool => lipidPool in the cytosol. lipidPool, no gene assigned.
- choline + CDP-diacylglycerol => CMP + phosphatidylcholine in the cytosol. ApproxPCholine, no gene assigned.
- ethanolamine + CDP-diacylglycerol => CMP + phosphatidylethanolamine in the cytosol. ApproxPEthanolAmine, no gene assigned.
- H2O + 0.003 margaric acid + 0.126 myristic acid + 1.056 oleate + 1.308 palmitate + 0.222 palmitolate + 0.012 pentadecylic acid + sn-glycerol-3-phosphate + 0.27 stearate => Pi + fattyAcidPool in the cytosol. FattyAcidPool, no gene assigned.
Boundary reactions, extracellular, leaves the system: biomass.